Nicotinate and nicotinamide metabolism in an organism or community that the file does not name
Subsystem of metebolic_model_Methylocystis_parvus (xinlia/BuildGEM), a genome-scale metabolic model of an organism or community that the file does not name. It holds 12 reactions and 14 genes.
The model file names no subsystems; reactions are grouped by the subsystem or pathway that their identifiers have in BiGG, VMH, KEGG or MetaCyc, so a group may be only a fragment of its pathway.

- NAD + NADPH -> NADH + NADP in the cytosol. NADPH:NAD+ oxidoreductase (B-specific) (EC 1.6.1.2, 1.6.1.1, 1.6.1.3), encoded by O5O_RS0111820 or O5O_RS0111810 or O5O_RS0111815. Rhea 11693; KEGG R00112; MetaNetX MNXR101898.
- ATP + NAD <-> NADP + ADP + H+ in the cytosol. ATP:NAD+ 2'-phosphotransferase (EC 2.7.1.23), encoded by O5O_RS0120195. Rhea 18632, 18630; KEGG R00104; MetaNetX MNXR101882.
- Glycerone-phosphate + Iminoaspartate -> 2 H2O + Phosphate + Quinolinate in the cytosol. glycerone phosphate:iminosuccinate alkyltransferase (cyclizing) (EC 2.5.1.72), encoded by O5O_RS0123085. Rhea 25889, 25891; KEGG R04292; MetaNetX MNXR103400.
- H+ + PRPP + Quinolinate -> CO2 + PPi + Nicotinate ribonucleotide in the cytosol. Nicotinate-nucleotide:pyrophosphate phosphoribosyltransferase (carboxylating) (EC 2.4.2.19), encoded by O5O_RS0108120. Rhea 12735, 12736; KEGG R03348; MetaNetX MNXR101980.
- H2O + Nicotinate ribonucleotide -> Phosphate + Nicotinate D-ribonucleoside in the cytosol. Nicotinate D-ribonucleotide phosphohydrolase (EC 3.1.3.5), encoded by O5O_RS0119695 or (O5O_RS0113760 and O5O_RS0116850). Rhea 30938; KEGG R03346; MetaNetX MNXR102027.
- Phosphate + Nicotinate D-ribonucleoside <-> H+ + Niacin + Ribose 1-phosphate in the cytosol. Nicotinate D-ribonucleoside:orthophosphate ribosyltransferase (EC 2.4.2.1), encoded by O5O_RS0108265. KEGG R02295; MetaNetX MNXR102011.
- Phosphate + N-Ribosylnicotinamide <-> H+ + Nicotinamide + Ribose 1-phosphate in the cytosol. N-Ribosylnicotinamide:orthophosphate ribosyltransferase (EC 2.4.2.1), encoded by O5O_RS0108265. KEGG R02294; MetaNetX MNXR103048.
- PPi + Nicotinamide ribonucleotide <-> PRPP + Nicotinamide in the cytosol. nicotinamide-D-ribonucleotide:diphosphate phospho-alpha-D-ribosyltransferase (EC 2.4.2.12), encoded by O5O_RS0117195. Rhea 16151, 16152; KEGG R01271; MetaNetX MNXR101911.
- H2O + Nicotinamide ribonucleotide <-> NH3 + Nicotinate ribonucleotide in the cytosol. Nicotinamide-D-ribonucleotide amidohydrolase (EC 3.5.1.42), encoded by O5O_RS0104995. Rhea 12403, 12401; KEGG R02322; MetaNetX MNXR101969.
- ATP + Nicotinate ribonucleotide <-> PPi + Deamido-NAD in the cytosol. ATP:nicotinamide-nucleotide adenylyltransferase (EC 2.7.7.1, 2.7.7.18), encoded by O5O_RS0102445. Rhea 22863, 22861; KEGG R03005; MetaNetX MNXR101978.
- H2O + Nicotinamide ribonucleotide -> Phosphate + N-Ribosylnicotinamide in the cytosol. Nicotinamide ribonucleotide phosphohydrolase (EC 3.1.3.5), encoded by O5O_RS0119695. Rhea 30818, 30816; KEGG R02323; MetaNetX MNXR101970.
- ATP + Nicotinamide ribonucleotide -> NAD + PPi in the cytosol. ATP:nicotinamide-nucleotide adenylyltransferase (EC 2.7.7.1, 2.7.7.18), encoded by O5O_RS0117190 or O5O_RS0102445. Rhea 21361, 21363; KEGG R00137; MetaNetX MNXR95841.

Genes: O5O_RS0111820, O5O_RS0111810, O5O_RS0111815, O5O_RS0120195, O5O_RS0123085, O5O_RS0119695, O5O_RS0113760, O5O_RS0116850, O5O_RS0104995, O5O_RS0108120, O5O_RS0117195, O5O_RS0102445, O5O_RS0108265, O5O_RS0117190